Pathway: Butanoate metabolism - Streptococcus agalactiae GD201008-001 (serotype Ia)
KEGG pathway sgc00650
Organism: Streptococcus agalactiae GD201008-001 (serotype Ia) (Prokaryotes > Bacteria > Bacilli > Streptococcus)
Genes are placed on KEGG's reference pathway by orthology. The organism may not use every step.
Class: Metabolism > Carbohydrate metabolism

## Reactions
Acetyl-CoA <=> Acetoacetyl-CoA. 2 Acetyl-CoA <=> CoA + Acetoacetyl-CoA (R00238, EC 2.3.1.9). Catalysed by acetyl-CoA C-acetyltransferase: atoB (A964_0496).
Acetoacetyl-CoA + Acetyl-CoA => (S)-3-Hydroxy-3-methylglutaryl-CoA. (S)-3-Hydroxy-3-methylglutaryl-CoA + CoA <=> Acetyl-CoA + H2O + Acetoacetyl-CoA (R01978, EC 2.3.3.10). Catalysed by hydroxymethylglutaryl-CoA synthase: A964_1230.
Succinate semialdehyde => Succinate. Succinate semialdehyde + NAD+ + H2O <=> Succinate + NADH + H+ (R00713, EC 1.2.1.16). Catalysed by succinate-semialdehyde dehydrogenase / glutarate-semialdehyde dehydrogenase: gabD (A964_1099).
Succinate semialdehyde => Succinate. Succinate semialdehyde + NADP+ + H2O <=> Succinate + NADPH + H+ (R00714, EC 1.2.1.16, 1.2.1.79). Catalysed by succinate-semialdehyde dehydrogenase / glutarate-semialdehyde dehydrogenase: gabD.
Propan-2-ol <=> Acetone. Propan-2-ol + NAD+ <=> Acetone + NADH + H+ (R10703, EC 1.1.1.-). Catalysed by alcohol dehydrogenase: adh (A964_1543).
Pyruvate => Acetyl-CoA. Acetyl-CoA + Formate <=> CoA + Pyruvate (R00212, EC 2.3.1.54). Catalysed by formate C-acetyltransferase: pflD (A964_1632).
Pyruvate => (S)-2-Acetolactate. (S)-2-Acetolactate + CO2 <=> 2 Pyruvate (R00226, EC 2.2.1.6). Catalysed by acetolactate synthase I/II/III large subunit: ilvG (A964_1165).
(S)-2-Acetolactate => (R)-Acetoin. (S)-2-Acetolactate <=> (R)-Acetoin + CO2 (R02948, EC 4.1.1.5). Catalysed by acetolactate decarboxylase: alsD (A964_1164).
(R)-Acetoin <=> (R,R)-Butane-2,3-diol. (R,R)-Butane-2,3-diol + NAD+ <=> (R)-Acetoin + NADH + H+ (R02946, EC 1.1.1.4). Catalysed by meso-butanediol dehydrogenase / (S,S)-butanediol dehydrogenase / diacetyl reductase: butA (A964_0556).
Diacetyl => (R)-Acetoin. (R)-Acetoin + NAD+ <=> Diacetyl + NADH + H+ (R02855, EC 1.1.1.303). Catalysed by meso-butanediol dehydrogenase / (S,S)-butanediol dehydrogenase / diacetyl reductase: butA.
Diacetyl => (S)-Acetoin. Diacetyl + NADH + H+ <=> (S)-Acetoin + NAD+ (R09078, EC 1.1.1.304). Catalysed by meso-butanediol dehydrogenase / (S,S)-butanediol dehydrogenase / diacetyl reductase: butA.
(S)-Acetoin <=> (S,S)-Butane-2,3-diol. (S,S)-Butane-2,3-diol + NAD+ <=> (S)-Acetoin + NADH + H+ (R03707, EC 1.1.1.76). Catalysed by meso-butanediol dehydrogenase / (S,S)-butanediol dehydrogenase / diacetyl reductase: butA.
Butanal => Butanoyl-CoA. Butanal + CoA + NAD+ <=> Butanoyl-CoA + NADH + H+ (R01172, EC 1.2.1.10). Catalysed by acetaldehyde dehydrogenase / alcohol dehydrogenase: adhE (A964_0052).
(S)-3-Hydroxybutanoyl-CoA <=> Acetoacetyl-CoA. (S)-3-Hydroxybutanoyl-CoA + NAD+ <=> Acetoacetyl-CoA + NADH + H+ (R01975, EC 1.1.1.35). Catalysed by 3-hydroxyacyl-CoA dehydrogenase: paaH (A964_1577).
(S)-3-Hydroxybutanoyl-CoA <=> Acetoacetyl-CoA. (S)-3-Hydroxybutanoyl-CoA + NADP+ <=> Acetoacetyl-CoA + NADPH + H+ (R01976, EC 1.1.1.157). Catalysed by 3-hydroxybutyryl-CoA dehydrogenase: paaH.
meso-2,3-Butanediol <=> (R)-Acetoin. meso-2,3-Butanediol + NAD+ <=> (R)-Acetoin + NADH + H+ (R10505, EC 1.1.1.-). Catalysed by meso-butanediol dehydrogenase / (S,S)-butanediol dehydrogenase / diacetyl reductase: butA.
